De Novo Triacylglycerol Biosynthesis TG(14:0/24:1(15Z)/16:0) (SMP0151198, PW152867)

Organism: Bos taurus
Category: Metabolite Pathway / Metabolic
Propagated by homology from SMP0016574

Summary:
A triglyceride (TG, triacylglycerol, TAG, or triacylglyceride) is an ester derived from glycerol and three fatty acids. Triglycerides are the main constituents of body fat in humans and other animals, as well as vegetable fat. They are also present in the blood to enable the bidirectional transference of adipose fat and blood glucose from the liver, and are a major component of human skin oils. (Wikipedia) De novo biosynthesis of triglycerides is also known as the phosphatidic acid pathway, and it is mainly associated with the liver and adipose tissue. All membrane-localized enzymes are coloured dark green in the image. First, dihydroxyacetone phosphate (or glycerone phosphate) from glycolysis is used by the cytosolic enzyme glycerol-3-phosphate dehydrogenase [NAD(+)] to synthesize sn-glycerol 3-phosphate. Second, the mitochondrial outer membrane enzyme glycerol-3-phosphate acyltransferase esterifies an acyl-group to the sn-1 position of sn-glycerol 3-phosphate to form 1-acyl-sn-glycerol 3-phosphate (lysophosphatidic acid or LPA). The next three steps are localized to the endoplasmic reticulum membrane. The enzyme 1-acyl-sn-glycerol-3-phosphate acyltransferase converts LPA into phosphatidic acid (1,2-diacyl-sn-glycerol 3-phosphate) by esterifying an acyl-group to the sn-2 position of the glycerol backbone. Next, magnesium-dependent phosphatidate phosphatase catalyzes the conversion of phosphatidic acid into diacylglycerol. Last, the enzyme diacylglycerol O-acyltransferase synthesizes triacylglycerol from diacylglycerol and a fatty acyl-CoA.

Reactions among these elements:
1. Dihydroxyacetone phosphate + NADH => Glycerol 3-phosphate + NAD; catalysed by Glycerol-3-phosphate dehydrogenase [NAD(+)], cytoplasmic (GPD1)
2. Tetradecanoyl-CoA  + Glycerol 3-phosphate => Coenzyme A + LysoPA(14:0/0:0); catalysed by Glycerol-3-phosphate acyltransferase (GNPAT), glycerol-3-phosphate acyltransferase
3. LysoPA(14:0/0:0) + Nervonoyl-CoA => Coenzyme A + PA(14:0/24:1(15Z)); catalysed by 1-Acyl-sn-glycerol-3-phosphate acyltransferase (AGPAT1)
4. PA(14:0/24:1(15Z)) + Water => DG(14:0/24:1(15Z)/0:0) + Phosphate; catalysed by Phosphatidate phosphatase

Proteins:
Glycerol-3-phosphate dehydrogenase [NAD(+)], cytoplasmic (GPD1, Q5EA88)

Metabolites:
Coenzyme A; DG(14:0/24:1(15Z)/0:0); Dihydroxyacetone phosphate; Glycerol 3-phosphate; Hydrogen Ion; LysoPA(14:0/0:0); NAD; NADH; Nervonoyl-CoA; PA(14:0/24:1(15Z)); Phosphate; Tetradecanoyl-CoA ; TG(14:0/24:1(15Z)/16:0); Water

References:
PMID 16305752, PMID 16276094, PMID 11860120, PMID 19393038, PMID 11827942, PMID 12077321